One subsystem of E_rectale_ATCC33656 (cumbof/muODE), a genome-scale metabolic model of an organism or community that the file does not name: 6 reactions and 2 genes.

- L-Alanine ⇌ D-Alanine in the cytosol. alanine racemase (EC 5.1.1.10, 5.1.1.1), encoded by NC_012781_1_1737 or NC_012781_1_2060.
- L-Glutamine ⇌ D-Glutamine in the cytosol. glutamine racemase (EC 5.1.1.10, 5.1.1.1), encoded by NC_012781_1_1737 or NC_012781_1_2060.
- L-Serine ⇌ D-Serine in the cytosol. serine racemase (EC 5.1.1.10, 5.1.1.1), encoded by NC_012781_1_1737 or NC_012781_1_2060.
- Ornithine ⇌ D-Ornithine in the cytosol. ornithine racemase (EC 5.1.1.10, 5.1.1.1), encoded by NC_012781_1_1737 or NC_012781_1_2060.
- L-Cysteine ⇌ D-Cysteine in the cytosol. 2-Amino-3-mercaptopropionic acid racemase (EC 5.1.1.10, 5.1.1.1), encoded by NC_012781_1_1737 or NC_012781_1_2060.
- L-Amino acid ⇌ D-Amino acid in the cytosol. amino-acid racemase (EC 5.1.1.10, 5.1.1.1), encoded by NC_012781_1_1737 or NC_012781_1_2060.

Genes: NC_012781_1_1737, NC_012781_1_2060

Subsystem: PWY-8072